fatty acid alpha-oxidation I (plants) in Bifidobacterium animalis
Subsystem of YL2 (AGStecher/OMM12-Resource), a genome-scale metabolic model of Bifidobacterium animalis. It holds 24 reactions and 1 gene.

reaction | equation | compartment | EC | gene rule | PMID
2,5-dioxopentanoate:NADP+ 5-oxidoreductase | H2O + NADP + 2,5-Dioxopentanoate <-> 2 H+ + 2-Oxoglutarate + NADPH | cytosol | 1.2.1.3, 1.1.1.70 | QQQ90558_1 | -
Acetaldehyde:NAD+ oxidoreductase | H2O + NAD + Acetaldehyde -> 2 H+ + NADH + Acetate | cytosol | 1.2.1.3, 1.1.1.70 | QQQ90558_1 | -
3-aminopropanal:NAD+ oxidoreductase | 2 H+ + NADH + beta-Alanine <-> H2O + NAD + 3-Aminopropanal | cytosol | 1.2.1.3, 1.1.1.70 | QQQ90558_1 | -
D-Glyceraldehyde:NAD+ oxidoreductase | H2O + NAD + D-Glyceraldehyde -> 2 H+ + NADH + Glycerate | cytosol | 1.2.1.3, 1.1.1.70 | QQQ90558_1 | -
4-Aminobutyraldehyde:NAD+ oxidoreductase | H2O + NADP + 4-Aminobutanal -> 2 H+ + NADPH + GABA | cytosol | 1.2.1.3, 1.1.1.70 | QQQ90558_1 | -
4-aminobutanal:NAD+ 1-oxidoreductase | H2O + NAD + 4-Aminobutanal -> 2 H+ + NADH + GABA | cytosol | 1.2.1.3, 1.1.1.70 | QQQ90558_1 | -
Indole-3-acetaldehyde:NAD+ oxidoreductase | H2O + NAD + Indoleacetaldehyde <-> 2 H+ + NADH + Indoleacetate | cytosol | 1.2.1.3, 1.1.1.70 | QQQ90558_1 | -
2-Propyn-1-al:NAD+ oxidoreductase | H2O + NAD + 2-Propyn-1-al <-> 2 H+ + NADH + Propynoate | cytosol | 1.2.1.3, 1.1.1.70 | QQQ90558_1 | -
D-Glucuronolactone:NAD+ oxidoreductase | 2 H2O + NAD + Glucurone -> 3 H+ + NADH + D-Glucarate | cytosol | 1.2.1.3, 1.1.1.70 | QQQ90558_1 | -
4-Trimethylammoniobutanal:NAD+ 1-oxidoreductase | H2O + NAD + 4-Trimethylammoniobutanal <-> 2 H+ + NADH + gamma-butyrobetaine | cytosol | 1.2.1.3, 1.1.1.70 | QQQ90558_1 | -
3,4-Dihydroxyphenylacetaldehyde:NAD+ oxidoreductase | H2O + NAD + Protocatechuatealdehyde <-> 2 H+ + NADH + Homoprotocatechuate | cytosol | 1.2.1.3, 1.1.1.70 | QQQ90558_1 | -
(S)-Methylmalonate semialdehyde:NAD+ oxidoreductase | H2O + NAD + 3-Oxo-2-methylpropanoate <-> 2 H+ + NADH + Methylmalonate | cytosol | 1.2.1.3, 1.1.1.70 | QQQ90558_1 | -
Imidazole acetaldehyde:NAD+ oxidoreductase | H2O + NAD + Imidazole acetaldehyde <-> 2 H+ + NADH + 4-Imidazoleacetate | cytosol | 1.2.1.3, 1.1.1.70 | QQQ90558_1 | -
3alpha,7alpha-Dihydroxy-5beta-cholestan-26-al:NAD+ oxidoreductase | H2O + NAD + 3alpha,7alpha-Dihydroxy-5beta-cholestan-26-al <-> 2 H+ + NADH + 3alpha,7alpha-Dihydroxy-5beta-cholestanate | cytosol | 1.2.1.3, 1.1.1.70 | QQQ90558_1 | -
3,4-Dihydroxymandelaldehyde:NAD+ oxidoreductase | H2O + NAD + 3,4-Dihydroxymandelaldehyde <-> 2 H+ + NADH + Dihydroxymandelic acid | cytosol | 1.2.1.3, 1.1.1.70 | QQQ90558_1 | -
3-Methoxy-4-hydroxyphenylglycolaldehyde:NAD+ oxidoreductase | H2O + NAD + 3-Methoxy-4-hydroxyphenylglycolaldehyde <-> 2 H+ + NADH + Vanillylmandelic acid | cytosol | 1.2.1.3, 1.1.1.70 | QQQ90558_1 | -
5-Hydroxyindoleacetaldehyde:NAD+ oxidoreductase | H2O + NAD + 5-Hydroxyindoleacetaldehyde <-> 2 H+ + NADH + 5-Hydroxyindoleacetate | cytosol | 1.2.1.3, 1.1.1.70 | QQQ90558_1 | -
N4-Acetylaminobutanal:NAD+ oxidoreductase | H2O + NAD + N4-Acetylaminobutanal <-> 2 H+ + NADH + 4-Acetamidobutanoate | cytosol | 1.2.1.3, 1.1.1.70 | QQQ90558_1 | -
Chloroacetaldehyde:NAD+ oxidoreductase | H2O + NAD + 2-Chloroethanal <-> 2 H+ + NADH + Chloroacetic acid | cytosol | 1.2.1.3, 1.1.1.70 | QQQ90558_1 | -
Aldehyde:NAD+ oxidoreductase | H2O + NAD + Perillaldehyde <-> 2 H+ + NADH + Perillic acid | cytosol | 1.2.1.3, 1.1.1.70 | QQQ90558_1 | -
1-octanal dehydrogenase (NAD+) | H2O + NAD + octanal <-> 2 H+ + NADH + octanoate | cytosol | 1.2.1.3, 1.1.1.70 | QQQ90558_1 | -
fatty aldehyde dehydrogenase | H2O + NAD + 1-Octanal <-> 2 H+ + NADH + octanoate | cytosol | 1.2.1.3, 1.1.1.70 | QQQ90558_1 | -
3-Butyn-1-al:NAD+ oxidoreductase | H2O + NAD + 3-Butyn-1-al <-> 2 H+ + NADH + 3-Butynoate | cytosol | 1.2.1.3, 1.1.1.70 | QQQ90558_1 | -
ALDEHYDE DEHYDROGENASE | H2O + NAD + 2-Oxopropanal -> Pyruvate + 2 H+ + NADH | cytosol | 1.2.1.3, 1.1.1.70 | QQQ90558_1 | -